One subsystem of 525368.3 (emmamglass/ProbioticsAndWomensHealth), a genome-scale metabolic model of Mycobacterium parascrofulaceum ATCC BAA-614: 6 reactions and 29 genes.
The model file names no subsystems; reactions are grouped by the subsystem or pathway that their identifiers have in BiGG, VMH, KEGG or MetaCyc, so a group may be only a fragment of its pathway.
The model names genes by KEGG entries, such as mmi:MMAR_0400. These are probably homologs, not this organism's own genes.

- Xylitol + NAD ⇌ D-Lyxulose + NADH + H+ in the cytosol. 2,3-cis-polyol(DPN) dehydrogenase (C3-5) (EC 1.1.1.9), encoded by mmi:MMAR_0400 or mavi:RC58_02205 or bsol:FSW04_02200.
- ATP + D-Lyxulose ⇌ ADP + H+ + D-Xylulose5-phosphate in the cytosol. Xylulokinase (EC 2.7.1.17), encoded by mmal:CKJ54_20585 or mchi:AN480_24665.
- 2,5-Dioxopentanoate + H2O + NADP ⇌ NADPH + 2-Oxoglutarate + 2 H+ in the cytosol. 2,5-dioxopentanoate:NADP+ 5-oxidoreductase (EC 1.2.1.26, 1.2.1.3), encoded by myn:MyAD_13535 or mft:XA26_02710 or mshg:MSG_00310 or myo:OEM_08170 or mid:MIP_00227 or mia:OCU_17300 or mgro:FZ046_10785 or mir:OCQ_12480 or mav:MAV_1275 or mia:OCU_48610 or myo:OEM_06140 or sld:T261_0279 or myo:OEM_50510 or mpa:MAP_1658.
- 2-keto-3-deoxygluconate + NAD ⇌ 2,5-Diketo-3-deoxy-D-gluconate + NADH + H+ in the cytosol. 2-Dehydro-3-deoxy-D-gluconate:NAD+ 5-oxidoreductase (EC 1.1.1.125, 1.1.1.127), encoded by mmc:Mmcs_4932 or gme:Gmet_2206 or mtc:MT1753.1 or ndp:E2C04_03265 or sls:SLINC_0928 or saga:M5M_08075 or ntd:EGO55_18065.
- UTP + Glucose-1-phosphate ⇌ PPi + UDP-glucose in the cytosol. GALU (EC 2.7.7.9), encoded by dao:Desac_2149 or mpa:MAP_0924.
- L-ribulose-5-phosphate ⇌ L-Xylulose 5-phosphate in the cytosol. Ribulose Phosphate 3 Epimerase (EC 5.-.-.-, 5.1.3.1, 5.1.3.22), encoded by agv:OJF2_69250.

Genes: mmi:MMAR_0400, mavi:RC58_02205, bsol:FSW04_02200, myn:MyAD_13535, mft:XA26_02710, mshg:MSG_00310, myo:OEM_08170, mid:MIP_00227, mia:OCU_17300, mgro:FZ046_10785, mir:OCQ_12480, mav:MAV_1275, mia:OCU_48610, myo:OEM_06140, sld:T261_0279, myo:OEM_50510, mpa:MAP_1658, mmc:Mmcs_4932, gme:Gmet_2206, mtc:MT1753.1, ndp:E2C04_03265, sls:SLINC_0928, saga:M5M_08075, ntd:EGO55_18065, mmal:CKJ54_20585, mchi:AN480_24665, dao:Desac_2149, mpa:MAP_0924, agv:OJF2_69250

Subsystem: Pentose and glucuronate interconversions